EMBL GEMs Lacticigenium naphtae DSM 19658: Valine, leucine and isoleucine degradation
Organism: Lacticigenium naphtae DSM 19658
3 reactions and 4 genes.
The model file names no subsystems; reactions are grouped by the subsystem or pathway that their identifiers have in BiGG, VMH, KEGG or MetaCyc, so a group may be only a fragment of its pathway.

- 4-Methyl-2-oxopentanoate + CoA + NAD+ -> CO2 + NADH + Isovaleryl-CoA in the cytosol. 2-oxoisovalerate dehydrogenase (acylating; 4-methyl-2-oxopentaoate) (EC 1.2.1.25), encoded by WP_027108886.1 and WP_027108888.1 and WP_027108889.1 and WP_035619010.1.
- 3-Methyl-2-oxobutanoate + CoA + NAD+ -> CO2 + NADH + Isobutyryl-CoA in the cytosol. 2-oxoisovalerate dehydrogenase (acylating; 3-methyl-2-oxobutanoate) (EC 1.2.1.25), encoded by WP_027108886.1 and WP_027108888.1 and WP_027108889.1 and WP_035619010.1.
- (S)-3-Methyl-2-oxopentanoate + CoA + NAD+ -> CO2 + NADH + 2-Methylbutanoyl-CoA in the cytosol. 2-oxoisovalerate dehydrogenase (acylating; 3-methyl-2-oxopentanoate) (EC 1.2.1.25), encoded by WP_027108886.1 and WP_027108888.1 and WP_027108889.1 and WP_035619010.1.

Genes: WP_027108886.1, WP_027108888.1, WP_027108889.1, WP_035619010.1